One subsystem of AGORA2 Salmonella enterica subsp enterica serovar Typhimurium str STm2, a genome-scale metabolic model of Salmonella enterica subsp enterica serovar Typhimurium str STm2, version 2.01: 38 reactions and 38 genes.

1. R07384
   CMP + 2 proton + Plasmenylethanolamine ⇌ 1-Alkenyl-2-acylglycerol + CDP-ethanolamine(1-)  (cytosol)
   Genes: WP_000964141.1 or B572_RS13560
   MetaNetX MNXR17268

2. Ethanolamine ammonia-lyase, EC 4.3.1.7
   Ethanolamine → Acetaldehyde + Ammonium  (cytosol)
   Genes: (B572_RS12840 or WP_000769990.1) or (B572_RS12835 or WP_000372335.1) or (B572_RS10340 or WP_000423763.1)
   Rhea 15316; KEGG R00749; MetaNetX MNXR97968

3. Ethanolamine phosphorylase, EC 4.99.1.-
   Ethanolamine + hydrogenphosphate → (2-Aminoethyl)phosphonate + Hydrogen peroxide  (cytosol)
   Genes: B572_RS23915 or B572_RS09190
   MetaNetX MNXR15609

4. glucosamine-1-phosphate N-acetyltransferase, EC 2.3.1.157
   Acetyl-CoA + D-Glucosamine 1-phosphate → N-Acetyl-D-glucosamine 1-phosphate + Coenzyme A + proton  (cytosol)
   Genes: 1218144.3.3990_5_4.peg
   MetaNetX MNXR2417

5. glutamine synthetase (uaaAgld), EC 6.3.1.2
   ATP + Ammonium + Undecaprenyl-diphospho-N-acetylmuramoyl-(N-acetylglucosamine)-L-alanyl-D-glutamyl-L-lysyl-D-alanyl-D-alanine → ADP + proton + hydrogenphosphate + Undecaprenyl-diphospho-N-acetylmuramoyl-(N-acetylglucosamine)-L-alanyl-D-glutaminyl-L-lysyl-D-alanyl-D-alanine  (cytosol)
   Genes: B572_RS15020
   MetaNetX MNXR83019

6. Hexadecanoyl(palmitoyl)-glycerol-3-phosphate O-acyltransferase
   Glycerol 3-phosphate + fa6coa,Iso-C16:0 CoA Isohexadecanoyl-CoA ⇌ 1-hexadecanoyl-sn-glycerol 3-phosphate + Coenzyme A  (cytosol)
   Genes: (B572_RS19645 or WP_001272784.1) or (B572_RS08430 and B572_RS19185)
   MetaNetX MNXR80496

7. phosphoglucosamine mutase, EC 5.4.2.10
   D-Glucosamine 1-phosphate ⇌ D-Glucosamine 6-phosphate  (cytosol)
   Genes: 1218144.3.3392_3.peg
   MetaNetX MNXR4183

8. Stearoyl-glycerol-3-phosphate O-acyltransferase
   Glycerol 3-phosphate + Stearoyl-CoA (n-C18:0CoA) → 1-octadecanoyl-sn-glycerol 3-phosphate + Coenzyme A  (cytosol)
   Genes: (WP_001272784.1 or B572_RS19645) or (B572_RS19185 and B572_RS08430)
   MetaNetX MNXR92341

9. Tetradecanoyl-CoA(myristoyl)-glycerol-3-phosphate O-acyltransferase
   Glycerol 3-phosphate + Tetradecanoyl-CoA (n-C14:0CoA) ⇌ 1-tetradecanoyl-sn-glycerol 3-phosphate + Coenzyme A  (cytosol)
   Genes: (B572_RS19645 or WP_001272784.1) or (B572_RS08430 and B572_RS19185)
   MetaNetX MNXR28660

10. dTDP-4-amino-4,6-dideoxy-D-glucose transaminase, EC 2.6.1.59
   dTDP-4-dehydro-6-deoxy-alpha-D-glucose(2-) + L-glutamate → 2-Oxoglutarate + dTDP-4-amino-4,6-dideoxy-D-galactose  (cytosol)
   Genes: B572_RS18855
   MetaNetX MNXR76035

11. dTDP-4-amino-4,6-dideoxy-D-glucose acetyltransferase, EC 2.3.1.210
   Acetyl-CoA + dTDP-4-amino-4,6-dideoxy-D-galactose → Coenzyme A + dTDP-4-acetamido-4,6-dideoxy-D-galactose + proton  (cytosol)
   Genes: B572_RS18860
   MetaNetX MNXR94268

12. DTDP-4-Dehydrorhamnose 3, 5-Epimerase, EC 5.1.3.13
   dTDP-4-dehydro-6-deoxy-alpha-D-glucose(2-) → dTDP-4-dehydro-6-deoxy-L-mannose(2-)  (cytosol)
   Genes: WP_000973708.1 or B572_RS09565
   MetaNetX MNXR74752

13. myristoyl-lipoteichoic acid synthesis (n=24), linked, N-acetylglucosamine substituted, EC 2.7.8.-
   Myristoyllipoteichoic acid (n=24), linked, unsubstituted + 24 UDP-N-acetyl-alpha-D-glucosamine(2-) ⇌ 24 proton + Myristoyllipoteichoic acid (n=24), linked, N-acetyl-D-glucosamine + 24 UDP  (cytosol)
   Genes: B572_RS18890
   MetaNetX MNXR67455

14. palmitoyl-lipoteichoic acid synthesis (n=24), linked, N-acetylglucosamine substituted, EC 2.7.8.-
   Palmitoyllipoteichoic acid (n=24), linked, unsubstituted + 24 UDP-N-acetyl-alpha-D-glucosamine(2-) ⇌ 24 proton + Palmitoyllipoteichoic acid (n=24), linked, N-acetyl-D-glucosamine + 24 UDP  (cytosol)
   Genes: B572_RS18890
   MetaNetX MNXR67454

15. stearoyl-lipoteichoic acid synthesis (n=24), linked, N-acetylglucosamine substituted, EC 2.7.8.-
   Stearoyllipoteichoic acid (n=24), linked, unsubstituted + 24 UDP-N-acetyl-alpha-D-glucosamine(2-) ⇌ 24 proton + Stearoyllipoteichoic acid (n=24), linked, N-acetyl-D-glucosamine + 24 UDP  (cytosol)
   Genes: B572_RS18890
   MetaNetX MNXR67456

16. anteisopentadecanoyl-lipoteichoic acid synthesis (n=24), linked, N-acetylglucosamine substituted, EC 2.7.8.-
   Anteisopentadecanoyllipoteichoic acid (n=24), linked, unsubstituted + 24 UDP-N-acetyl-alpha-D-glucosamine(2-) ⇌ Anteisopentadecanoyllipoteichoic acid (n=24), linked, N-acetyl-D-glucosamine + 24 proton + 24 UDP  (cytosol)
   Genes: B572_RS18890
   MetaNetX MNXR67461

17. anteisoheptadecanoyl-lipoteichoic acid synthesis (n=24), linked, N-acetylglucosamine substituted, EC 2.7.8.-
   Anteisoheptadecanoyllipoteichoic acid (n=24), linked, unsubstituted + 24 UDP-N-acetyl-alpha-D-glucosamine(2-) ⇌ Anteisoheptadecanoyllipoteichoic acid (n=24), linked, N-acetyl-D-glucosamine + 24 proton + 24 UDP  (cytosol)
   Genes: B572_RS18890
   MetaNetX MNXR67458

18. isotetradecanoyl-lipoteichoic acid synthesis (n=24), linked, N-acetylglucosamine substituted, EC 2.7.8.-
   Isotetradecanoyllipoteichoic acid (n=24), linked, unsubstituted + 24 UDP-N-acetyl-alpha-D-glucosamine(2-) ⇌ 24 proton + Isotetradecanoyllipoteichoic acid (n=24), linked, N-acetyl-D-glucosamine + 24 UDP  (cytosol)
   Genes: B572_RS18890
   MetaNetX MNXR67459

19. isopentadecanoyl-lipoteichoic acid synthesis (n=24), linked, N-acetylglucosamine substituted, EC 2.7.8.-
   Isopentadecanoyllipoteichoic acid (n=24), linked, unsubstituted + 24 UDP-N-acetyl-alpha-D-glucosamine(2-) ⇌ 24 proton + Isopentadecanoyllipoteichoic acid (n=24), linked, N-acetyl-D-glucosamine + 24 UDP  (cytosol)
   Genes: B572_RS18890
   MetaNetX MNXR67460

20. isohexadecanoyl-lipoteichoic acid synthesis (n=24), linked, N-acetylglucosamine substituted, EC 2.7.8.-
   Isohexadecanoyllipoteichoic acid (n=24), linked, unsubstituted + 24 UDP-N-acetyl-alpha-D-glucosamine(2-) ⇌ 24 proton + Isohexadecanoyllipoteichoic acid (n=24), linked, N-acetyl-D-glucosamine + 24 UDP  (cytosol)
   Genes: B572_RS18890
   MetaNetX MNXR67462

21. isoheptadecanoyl-lipoteichoic acid synthesis (n=24), linked, N-acetylglucosamine substituted, EC 2.7.8.-
   Isoheptadecanoyllipoteichoic acid (n=24), linked, unsubstituted + 24 UDP-N-acetyl-alpha-D-glucosamine(2-) ⇌ 24 proton + Isoheptadecanoyllipoteichoic acid (n=24), linked, N-acetyl-D-glucosamine + 24 UDP  (cytosol)
   Genes: B572_RS18890
   MetaNetX MNXR67457

22. UDP-N-acetylenolpyruvoylglucosamine reductase, EC 1.1.1.158
   proton + Nicotinamide adenine dinucleotide phosphate - reduced + UDP-N-acetyl-3-O-(1-carboxyvinyl)-D-glucosamine → Nicotinamide adenine dinucleotide phosphate + UDP-N-acetylmuramate  (cytosol)
   Genes: WP_000149795.1 or B572_RS25440
   MetaNetX MNXR55988

23. UDP-N-acetylmuramoyl-L-alanine synthetase, EC 6.3.2.8
   L-alanine + ATP + UDP-N-acetylmuramate → ADP + proton + hydrogenphosphate + UDP-N-acetylmuramoyl-L-alanine  (cytosol)
   Genes: B572_RS13540 or (WP_000167222.1 or WP_000919233.1)
   MetaNetX MNXR55986

24. UDP-N-acetylmuramoyl-L-alanyl-D-glutamate synthetase, EC 6.3.2.9
   ATP + D-Glutamate + UDP-N-acetylmuramoyl-L-alanine → ADP + proton + hydrogenphosphate + UDP-N-acetylmuramoyl-L-alanyl-D-glutamate  (cytosol)
   Genes: B572_RS13555
   MetaNetX MNXR5205

25. UDP-N-acetylmuramoyl-L-alanyl-D-glutamate:L-lysine ligase
   ATP + L-lysine + UDP-N-acetylmuramoyl-L-alanyl-D-glutamate ⇌ ADP + proton + hydrogenphosphate + UDP-N-acetylmuramoyl-L-alanyl-alpha-D-glutamyl-L-lysine  (cytosol)
   Genes: WP_001520956.1 or B572_RS07635

26. UDP-N-acetylmuramoyl-L-alanyl-D-glutamyl-meso-2,6-diaminopimelate synthetase, EC 6.3.2.13
   meso-2,6-Diaminoheptanedioate + ATP + UDP-N-acetylmuramoyl-L-alanyl-D-glutamate → ADP + proton + hydrogenphosphate + UDP-N-acetylmuramoyl-L-alanyl-D-gamma-glutamyl-meso-2,6-diaminopimelate  (cytosol)
   Genes: B572_RS13570
   MetaNetX MNXR5186

27. UDP-N-acetylmuramoyl-L-alanyl-D-glutamyl-meso-2,6-diaminopimeloyl-D-alanyl-D-alanine synthetase, EC 6.3.2.15
   D-Alanyl-D-alanine + ATP + UDP-N-acetylmuramoyl-L-alanyl-D-gamma-glutamyl-meso-2,6-diaminopimelate → ADP + proton + hydrogenphosphate + UDP-N-acetylmuramoyl-L-alanyl-D-glutamyl-meso-2,6-diaminopimeloyl-D-alanyl-D-alanine  (cytosol)
   MetaNetX MNXR5251

28. phospho-N-acetylmuramoyl-pentapeptide-transferase (meso-2,6-diaminopimelate), EC 2.7.8.13
   Undecaprenyl phosphate + UDP-N-acetylmuramoyl-L-alanyl-D-glutamyl-meso-2,6-diaminopimeloyl-D-alanyl-D-alanine → Undecaprenyl-diphospho-N-acetylmuramoyl-L-alanyl-D-glutamyl-meso-2,6-diaminopimeloyl-D-alanyl-D-alanine + UMP  (cytosol)
   Genes: B572_RS13560 or WP_000964141.1
   MetaNetX MNXR4101

29. UDP-N-acetylglucosamine-N-acetylmuramyl-(pentapeptide)pyrophosphoryl-undecaprenol N-acetylglucosamine transferase, EC 2.4.1.227
   UDP-N-acetyl-alpha-D-glucosamine(2-) + Undecaprenyl-diphospho-N-acetylmuramoyl-L-alanyl-D-glutamyl-meso-2,6-diaminopimeloyl-D-alanyl-D-alanine → proton + Undecaprenyl-diphospho-N-acetylmuramoyl-(N-acetylglucosamine)-L-ala-D-glu-meso-2,6-diaminopimeloyl-D-ala-D-ala + UDP  (cytosol)
   Genes: B572_RS13545
   MetaNetX MNXR55985

30. glutamine synthetase (uaagmda), EC 6.3.1.2
   ATP + Ammonium + Undecaprenyl-diphospho-N-acetylmuramoyl-(N-acetylglucosamine)-L-ala-D-glu-meso-2,6-diaminopimeloyl-D-ala-D-ala → ADP + proton + hydrogenphosphate + Undecaprenyl-diphospho-N-acetylmuramoyl-(N-acetylglucosamine)-L-alanyl-D-glutaminyl-meso-2,6-diaminopimeloyl-D-alanyl-D-alanine  (cytosol)
   Genes: B572_RS15020
   MetaNetX MNXR83021

31. Peptidoglycan subunit synthesis
   Peptidoglycan polymer (n-1 subunits) + proton + Undecaprenyl-diphospho-N-acetylmuramoyl-(N-acetylglucosamine)-L-ala-D-glu-meso-2,6-diaminopimeloyl-D-ala-D-ala → Peptidoglycan polymer (n subunits) + Carbon dioxide + Undecaprenyl diphosphate  (cytosol)
   Genes: B572_RS02330 or B572_RS13215
   MetaNetX MNXR67415

32. undecaprenyl-diphosphatase, EC 3.6.1.27
   Water + Undecaprenyl diphosphate → proton + hydrogenphosphate + Undecaprenyl phosphate  (cytosol)
   Genes: WP_001281933.1 or B572_RS08420
   MetaNetX MNXR55989

33. UDP-N-acetylglucosamine:undecaprenylphosphate N-acetylglucosamine -1-phosphate transferase, EC 2.7.8.33
   UDP-N-acetyl-alpha-D-glucosamine(2-) + Undecaprenyl phosphate → UMP + Undecaprenyl diphospho N-acetyl-glucosamine  (cytosol)
   Genes: B572_RS18890
   MetaNetX MNXR81467

34. phospho-N-acetylmuramoyl-pentapeptide-transferase (gamma-glutamate), EC 2.7.8.13
   UDP-N-acetylmuramoyl-L-alanyl-gamma-D-glutamyl-L-lysyl-D-alanyl-D-alanine + Undecaprenyl phosphate → Undecaprenyl-diphospho-N-acetylmuramoyl-L-alanyl-gamma-D-glutamyl-L-lysyl-D-alanyl-D-alanine + UMP  (cytosol)
   Genes: B572_RS13560 or WP_000964141.1
   MetaNetX MNXR55822

35. UDP-N-acetylglucosamine-N-acetylmuramyl-(pentapeptide)pyrophosphoryl-undecaprenol N-acetylglucosamine transferase, EC 2.4.1.227
   Undecaprenyl-diphospho-N-acetylmuramoyl-L-alanyl-gamma-D-glutamyl-L-lysyl-D-alanyl-D-alanine + UDP-N-acetyl-alpha-D-glucosamine(2-) → proton + Undecaprenyl-diphospho-N-acetylmuramoyl-(N-acetylglucosamine)-L-alanyl-gamma-D-glutamyl-L-lysyl-D-alanyl-D-alanine + UDP  (cytosol)
   Genes: B572_RS13545
   MetaNetX MNXR55984

36. glutamine synthetase (uaaGgla), EC 6.3.1.2
   ATP + Ammonium + Undecaprenyl-diphospho-N-acetylmuramoyl-(N-acetylglucosamine)-L-alanyl-gamma-D-glutamyl-L-lysyl-D-alanyl-D-alanine → ADP + proton + hydrogenphosphate + Undecaprenyl-diphospho-N-acetylmuramoyl-(N-acetylglucosamine)-L-alanyl-D-isoglutaminyl-L-lysyl-D-alanyl-D-alanine  (cytosol)
   Genes: B572_RS15020
   MetaNetX MNXR83020

37. Undecaprenyl diphosphate synthase, EC 2.5.1.31
   Farnesyl diphosphate + 8 Isopentenyl diphosphate → 8 Diphosphate + Undecaprenyl diphosphate  (cytosol)
   Genes: B572_RS13040
   MetaNetX MNXR55990

38. URFGTT, EC 2.1.1.-
   2-Octaprenyl-6-methoxy-1,4-benzoquinone + S-Adenosyl-L-methionine → 2-Octaprenyl-3-methyl-6-methoxy-1,4-benzoquinone + S-Adenosyl-L-homocysteine + proton  (cytosol)
   Genes: 1218144.3.4086_13.peg
   MetaNetX MNXR56039

Subsystem: Cell wall biosynthesis